One subsystem of EMBL GEMs Blautia obeum 2789STDY5608838, a genome-scale metabolic model of Blautia obeum 2789STDY5608838: 6 reactions and 9 genes.
The model file names no subsystems; reactions are grouped by the subsystem or pathway that their identifiers have in BiGG, VMH, KEGG or MetaCyc, so a group may be only a fragment of its pathway.

1. Glycerate kinase, EC 2.7.1.31
   ATP + (R)-Glycerate => D-Glycerate 2-phosphate + ADP + H+  (cytosol)
   Genes: WP_055054164.1

2. Phosphoglycerate dehydrogenase, EC 1.1.1.95
   3-Phospho-D-glycerate + NAD+ => 3-Phosphohydroxypyruvate + H+ + NADH  (cytosol)
   Genes: WP_025577864.1 or WP_055053870.1

3. Phosphoserine transaminase, EC 2.6.1.52
   3-Phosphohydroxypyruvate + L-Glutamate => 2-Oxoglutarate + O-Phospho-L-serine  (cytosol)
   Genes: WP_025577082.1

4. Phosphoserine phosphatase (L-serine), EC 3.1.3.3
   H2O + O-Phospho-L-serine => Phosphate + L-Serine  (cytosol)
   Genes: WP_008704728.1

5. Glycine hydroxymethyltransferase, reversible, EC 2.1.2.1
   L-Serine + 5,6,7,8-Tetrahydrofolate <=> Glycine + H2O + 5,10-Methylenetetrahydrofolate  (cytosol)
   Genes: WP_055053523.1

6. L-serine deaminase, EC 4.3.1.19
   L-Serine => Ammonium + Pyruvate  (cytosol)
   Genes: WP_055053435.1 or (WP_025577539.1 and WP_055052632.1)

Genes: WP_055053523.1, WP_055054164.1, WP_025577864.1, WP_055053870.1, WP_025577082.1, WP_008704728.1, WP_055053435.1, WP_025577539.1, WP_055052632.1

Subsystem: Glycine and Serine Metabolism